2-O-alpha-Mannosyl-D-glycerate Degradation (SMP0484437, PW507166)

Organism: Clostridium clostridioforme CM201
Category: Metabolite Pathway / Metabolic
Propagated by homology from SMP0002108

Summary:
2-O-α-Mannosyl-D-glycerate (MG; also named as Alpha-Mannosylglycerate) is an organic compound that will affect the osmosis in hyperthermophilic archaea and bacteria. In E.coli, 2-O-α-mannosyl-D-glycerate PTS permease (mngA) import MG into cell, and then phosphorylate MG to 2-O-(6-phospho-α-mannosyl)-D-glycerate by phosphocarrier protein HPr. 2-O-(6-phospho-α-mannosyl)-D-glycerate is converted to glyceric acid as well as mannose 6-phosphate by alpha-mannosidase mngB. Finally, glyceric acid is catalyzed to 2-Phospho-D-glyceric acid with ATP as energy source by Glycerate kinase 2. E.coli can't use MG as osmotic stress protection, but it can use MG as a carbon source.